Degradation of aromatic compounds - Brachybacterium faecium
KEGG pathway bfa01220
Organism: Brachybacterium faecium (Prokaryotes > Bacteria > Actinomycetota > Brachybacterium)
Genes are placed on KEGG's reference pathway by orthology. The organism may not use every step.
Class: Pathway map

Reactions:
  trans-Cinnamate => cis-3-(3-Carboxyethenyl)-3,5-cyclohexadiene-1,2-diol. trans-Cinnamate + Oxygen + NADH + H+ <=> cis-3-(3-Carboxyethenyl)-3,5-cyclohexadiene-1,2-diol + NAD+ (R06783, EC 1.14.12.19). Catalysed by 3-phenylpropionate/trans-cinnamate dioxygenase ferredoxin reductase component: Bfae_03730, Bfae_31270; 3-phenylpropionate/trans-cinnamate dioxygenase ferredoxin component: Bfae_14640.
  2-Hydroxycyclohexane-1-carbonyl-CoA => 2-Oxocyclohexane-1-carbonyl-CoA. 2-Hydroxycyclohexane-1-carbonyl-CoA + NAD+ <=> 2-Oxocyclohexane-1-carbonyl-CoA + NADH + H+ (R05582, EC 1.1.1.-). Catalysed by 2-hydroxycyclohexanecarboxyl-CoA dehydrogenase: Bfae_04660.
  2-Carboxy-2,5-dihydro-5-oxofuran-2-acetate => 2-Oxo-2,3-dihydrofuran-5-acetate. 2-Carboxy-2,5-dihydro-5-oxofuran-2-acetate <=> 2-Oxo-2,3-dihydrofuran-5-acetate + CO2 (R03470, EC 4.1.1.44). Catalysed by 4-carboxymuconolactone decarboxylase: Bfae_22780.
  epsilon-Caprolactone => 6-Hydroxyhexanoic acid. epsilon-Caprolactone + H2O <=> 6-Hydroxyhexanoic acid (R03751, EC 3.1.1.83). Catalysed by epsilon-lactone hydrolase: Bfae_03170, Bfae_06530.
  (4R,7R)-4-Isopropenyl-7-methyl-2-oxo-oxepanone => (3R)-6-Hydroxy-3-isopropenyl-heptanoate. (4R,7R)-4-Isopropenyl-7-methyl-2-oxo-oxepanone + H2O <=> (3R)-6-Hydroxy-3-isopropenyl-heptanoate (R06390, EC 3.1.1.83). Catalysed by epsilon-lactone hydrolase: Bfae_03170, Bfae_06530.
  Phenylpropanoate => cis-3-(Carboxy-ethyl)-3,5-cyclo-hexadiene-1,2-diol. Phenylpropanoate + Oxygen + NADH + H+ <=> cis-3-(Carboxy-ethyl)-3,5-cyclo-hexadiene-1,2-diol + NAD+ (R06782, EC 1.14.12.19). Catalysed by 3-phenylpropionate/trans-cinnamate dioxygenase ferredoxin reductase component: Bfae_03730, Bfae_31270; 3-phenylpropionate/trans-cinnamate dioxygenase ferredoxin component: Bfae_14640.
